Fatty acid elongation in an organism or community that the file does not name
Subsystem of FNEB6-bin-4_model_KBase_model (celawson87/reverseEcology), a genome-scale metabolic model of an organism or community that the file does not name. It holds 18 reactions and 5 genes.
The model file names no subsystems; reactions are grouped by the subsystem or pathway that their identifiers have in BiGG, VMH, KEGG or MetaCyc, so a group may be only a fragment of its pathway.

1. (S)-3-Hydroxyhexadecanoyl-CoA:NAD+ oxidoreductase, EC 1.1.1.211, 1.1.1.35
   NAD + (S)-3-Hydroxyhexadecanoyl-CoA ⇌ NADH + H+ + 3-Oxopalmitoyl-CoA  (cytosol_0)
   Genes: ((FNEB6-bin-4.genome.CDS.3966)) or ((FNEB6-bin-4.genome.CDS.3966))

2. myristoyl-CoA:acetylCoA C-myristoyltransferase, EC 2.3.1.155, 2.3.1.16
   Acetyl-CoA + Myristoyl-CoA ⇌ CoA + 3-Oxopalmitoyl-CoA  (cytosol_0)
   Genes: FNEB6-bin-4.genome.CDS.2786 or FNEB6-bin-4.genome.CDS.3965

3. Hexanoyl-CoA:acetyl-CoA C-acyltransferase, EC 2.3.1.16
   Acetyl-CoA + Hexanoyl-CoA ⇌ CoA + 3-Oxooctanoyl-CoA  (cytosol_0)
   Genes: FNEB6-bin-4.genome.CDS.2786 or FNEB6-bin-4.genome.CDS.3965

4. (S)-Hydroxyoctanoyl-CoA:NAD+ oxidoreductase, EC 1.1.1.211, 1.1.1.35
   NAD + (S)-Hydroxyoctanoyl-CoA ⇌ NADH + H+ + 3-Oxooctanoyl-CoA  (cytosol_0)
   Genes: ((FNEB6-bin-4.genome.CDS.3966)) or ((FNEB6-bin-4.genome.CDS.3966))

5. (S)-Hydroxydecanoyl-CoA hydro-lyase, EC 4.2.1.17, 4.2.1.74
   (S)-Hydroxydecanoyl-CoA ⇌ H2O + (2E)-Decenoyl-CoA  (cytosol_0)
   Genes: FNEB6-bin-4.genome.CDS.4533 or FNEB6-bin-4.genome.CDS.3966 or FNEB6-bin-4.genome.CDS.4216

6. (S)-3-Hydroxydodecanoyl-CoA hydro-lyase, EC 4.2.1.17, 4.2.1.74
   (S)-3-Hydroxydodecanoyl-CoA ⇌ H2O + (2E)-Dodecenoyl-CoA  (cytosol_0)
   Genes: FNEB6-bin-4.genome.CDS.4216 or FNEB6-bin-4.genome.CDS.4533 or FNEB6-bin-4.genome.CDS.3966

7. (S)-3-Hydroxytetradecanoyl-CoA:NAD+ oxidoreductase, EC 1.1.1.211, 1.1.1.35
   NAD + (S)-3-Hydroxytetradecanoyl-CoA ⇌ NADH + H+ + 3-Oxotetradecanoyl-CoA  (cytosol_0)
   Genes: ((FNEB6-bin-4.genome.CDS.3966)) or ((FNEB6-bin-4.genome.CDS.3966))

8. Lauroyl-CoA:acetyl-CoA C-acyltransferase, EC 2.3.1.16
   Acetyl-CoA + Lauroyl-CoA ⇌ CoA + 3-Oxotetradecanoyl-CoA  (cytosol_0)
   Genes: FNEB6-bin-4.genome.CDS.2786 or FNEB6-bin-4.genome.CDS.3965

9. (S)-3-Hydroxyhexadecanoyl-CoA hydro-lyase, EC 4.2.1.17, 4.2.1.74
   (S)-3-Hydroxyhexadecanoyl-CoA ⇌ H2O + (2E)-Hexadecenoyl-CoA  (cytosol_0)
   Genes: FNEB6-bin-4.genome.CDS.4533 or FNEB6-bin-4.genome.CDS.3966 or FNEB6-bin-4.genome.CDS.4216

10. (S)-Hydroxydecanoyl-CoA:NAD+ oxidoreductase, EC 1.1.1.211, 1.1.1.35
   NAD + (S)-Hydroxydecanoyl-CoA ⇌ NADH + H+ + 3-Oxodecanoyl-CoA  (cytosol_0)
   Genes: ((FNEB6-bin-4.genome.CDS.3966)) or ((FNEB6-bin-4.genome.CDS.3966))

11. Octanoyl-CoA:acetyl-CoA C-acyltransferase, EC 2.3.1.16
   Acetyl-CoA + Octanoyl-CoA ⇌ CoA + 3-Oxodecanoyl-CoA  (cytosol_0)
   Genes: FNEB6-bin-4.genome.CDS.2786 or FNEB6-bin-4.genome.CDS.3965

12. (S)-Hydroxyoctanoyl-CoA hydro-lyase, EC 4.2.1.17, 4.2.1.74
   (S)-Hydroxyoctanoyl-CoA ⇌ H2O + (2E)-Octenoyl-CoA  (cytosol_0)
   Genes: FNEB6-bin-4.genome.CDS.4216 or FNEB6-bin-4.genome.CDS.4533 or FNEB6-bin-4.genome.CDS.3966

13. Decanoyl-CoA:acetyl-CoA C-acyltransferase, EC 2.3.1.16
   Acetyl-CoA + Decanoyl-CoA ⇌ CoA + 3-Oxododecanoyl-CoA  (cytosol_0)
   Genes: FNEB6-bin-4.genome.CDS.2786 or FNEB6-bin-4.genome.CDS.3965

14. (S)-3-Hydroxydodecanoyl-CoA:NAD+ oxidoreductase, EC 1.1.1.211, 1.1.1.35
   NAD + (S)-3-Hydroxydodecanoyl-CoA ⇌ NADH + H+ + 3-Oxododecanoyl-CoA  (cytosol_0)
   Genes: ((FNEB6-bin-4.genome.CDS.3966)) or ((FNEB6-bin-4.genome.CDS.3966))

15. (3S)-3-Hydroxyacyl-CoA:NAD+ oxidoreductase, EC 1.1.1.-, 1.1.1.211, 1.1.1.35
   NAD + (S)-3-Hydroxyacyl-CoA ⇌ NADH + H+ + 3-Oxoacyl-CoA  (cytosol_0)
   Genes: FNEB6-bin-4.genome.CDS.3966

16. (S)-Hydroxyhexanoyl-CoA:NAD+ oxidoreductase, EC 1.1.1.211, 1.1.1.35
   NAD + (S)-Hydroxyhexanoyl-CoA ⇌ NADH + H+ + 3-Oxohexanoyl-CoA  (cytosol_0)
   Genes: ((FNEB6-bin-4.genome.CDS.3966)) or ((FNEB6-bin-4.genome.CDS.3966))

17. butanoyl CoA acetyl CoA C butanoyltransferase, EC 2.3.1.16, 2.3.1.9
   Acetyl-CoA + Butyryl-CoA ⇌ CoA + 3-Oxohexanoyl-CoA  (cytosol_0)
   Genes: ((FNEB6-bin-4.genome.CDS.3965 or FNEB6-bin-4.genome.CDS.2786)) or ((FNEB6-bin-4.genome.CDS.2786))

18. (S)-3-Hydroxytetradecanoyl-CoA hydro-lyase, EC 4.2.1.17, 4.2.1.74
   (S)-3-Hydroxytetradecanoyl-CoA ⇌ H2O + (2E)-Tetradecenoyl-CoA  (cytosol_0)
   Genes: FNEB6-bin-4.genome.CDS.3966 or FNEB6-bin-4.genome.CDS.4533 or FNEB6-bin-4.genome.CDS.4216

Genes: FNEB6-bin-4.genome.CDS.3966, FNEB6-bin-4.genome.CDS.2786, FNEB6-bin-4.genome.CDS.3965, FNEB6-bin-4.genome.CDS.4533, FNEB6-bin-4.genome.CDS.4216